One subsystem of Lactobacillus sp. UBA5814 (Tjmoutinho/Lactobacillus), a genome-scale metabolic model of Lactobacillus sp. UBA5814: 4 reactions and 4 genes.
The model file names no subsystems; reactions are grouped by the subsystem or pathway that their identifiers have in BiGG, VMH, KEGG or MetaCyc, so a group may be only a fragment of its pathway.

1. maltose glucohydrolase, EC 3.2.1.20
   H2O + Maltose → 2 D-Glucose  (cytosol)
   Genes: 1946730_._3_._peg_._103

2. alpha,alpha-Trehalose-6-phosphate phosphoglucohydrolase, EC 3.2.1.122, 3.2.1.93
   H2O + Trehalose 6-phosphate ⇌ D-Glucose + D-glucose-6-phosphate  (cytosol)
   Genes: 1946730_._3_._peg_._841

3. 3-phospho-D-glyceroyl-phosphate:alpha-D-glucose-1-phosphate 6-phosphotransferase, EC 2.7.1.106
   H+ + Glucose-1-phosphate + 1,3-Bisphospho-D-glycerate ⇌ 3-Phosphoglycerate + alpha-D-glucose-1,6-biphosphate  (cytosol)
   Genes: 1946730_._3_._peg_._997

4. Maltose-6'-phosphate 6-phosphoglucohydrolase, EC 3.2.1.122
   H2O + maltose-6-phosphate → D-Glucose + D-glucose-6-phosphate  (cytosol)
   Genes: 1946730_._3_._peg_._728

Genes: 1946730_._3_._peg_._103, 1946730_._3_._peg_._997, 1946730_._3_._peg_._841, 1946730_._3_._peg_._728

Subsystem: Starch and sucrose metabolism